Exopolysaccharide biosynthesis - Duncaniella sp. C9
KEGG pathway duq00543
Organism: Duncaniella sp. C9 (Prokaryotes > Bacteria > Bacteroidota > Duncaniella)
Derived from the reference map by orthology, which does not show that the pathway is active here.
Only part of this genome's gene assignments is listed here.
Class: Metabolism > Glycan biosynthesis and metabolism

## Genes
E7745_01320: putative colanic acid biosynthesis acetyltransferase [K03818; EC 2.3.1.-]
E7745_01990: glycosyltransferase family 1 protein [K20922]
